Purine metabolism in Pseudomonas aeruginosa
Subsystem of Pseudomonas_aeruginosa_T52373_SEED_model (liaochen1988/Source_code_for_Pseudomonas_Metabolomics_Paper), a genome-scale metabolic model of Pseudomonas aeruginosa. It holds 55 reactions and 57 genes.
The model file names no subsystems; reactions are grouped by the subsystem or pathway that their identifiers have in BiGG, VMH, KEGG or MetaCyc, so a group may be only a fragment of its pathway.

reaction | equation | compartment | EC | gene rule | PMID
rxn00242_c0: guanosine 3 5 bisdiphosphate 3 diphosphohydrolase | H2O + Guanosine 3',5'-bis(diphosphate) → PPi + GDP | cytosol_0 | 3.1.7.2 | fig|287.6632.peg.5681 | -
rxn00097_c0: ATP:AMP phosphotransferase | ATP + AMP + H+ ⇌ 2 ADP | cytosol_0 | 2.7.4.3 | fig|287.6632.peg.1315 | -
rxn00131_c0: AMP phosphoribohydrolase | H2O + AMP ⇌ ribose-5-phosphate + Adenine | cytosol_0 | 3.2.2.4 | fig|287.6632.peg.1016 | -
rxn00927_c0: Adenosine ribohydrolase | H2O + Adenosine ⇌ D-Ribose + Adenine | cytosol_0 | 3.2.2.1, 3.2.2.7, 3.2.2.8 | fig|287.6632.peg.152 or fig|287.6632.peg.461 | -
rxn01545_c0: Xanthosine ribohydrolase | H2O + Xanthosine ⇌ D-Ribose + XAN | cytosol_0 | 3.2.2.1, 3.2.2.8 | fig|287.6632.peg.152 | -
rxn01299_c0: Inosine ribohydrolase | H2O + Inosine ⇌ D-Ribose + HYXN | cytosol_0 | 3.2.2.1, 3.2.2.2, 3.2.2.8 | fig|287.6632.peg.152 | -
rxn01226_c0: Guanosine ribohydrolase | H2O + Guanosine ⇌ D-Ribose + Guanine | cytosol_0 | 3.2.2.1, 3.2.2.8 | fig|287.6632.peg.152 | -
rxn00915_c0: GMP diphosphate 5 phospho alpha D ribosyltransferase | PRPP + Guanine → PPi + H+ + GMP | cytosol_0 | 2.4.2.22, 2.4.2.7, 2.4.2.8 | fig|287.6632.peg.4938 | -
rxn00920_c0: Guanosine 3',5'-cyclic phosphate 5'-nucleotidohydrolase | H2O + cGMP ⇌ H+ + GMP | cytosol_0 | 3.1.4.17, 3.1.4.35 | fig|287.6632.peg.5292 | -
rxn00239_c0: ATP GMP phosphotransferase | ATP + H+ + GMP ⇌ ADP + GDP | cytosol_0 | 2.7.4.8 | fig|287.6632.peg.5679 or fig|287.6632.peg.5679 | -
rxn01225_c0: Guanine aminohydrolase | H2O + H+ + Guanine → NH3 + XAN | cytosol_0 | 3.5.4.3 | (fig|287.6632.peg.143 or fig|287.6632.peg.151 or fig|287.6632.peg.2581 or fig|287.6632.peg.3672) or fig|287.6632.peg.157 | -
rxn01297_c0: hypoxanthine NAD oxidoreductase | H2O + NAD + HYXN ⇌ NADH + H+ + XAN | cytosol_0 | 1.17.1.4 | fig|287.6632.peg.3211 or fig|287.6632.peg.3670 or fig|287.6632.peg.3669 or fig|287.6632.peg.3669 | -
rxn01522_c0: xanthine:NAD+ oxidoreductase | H2O + NAD + XAN → NADH + H+ + Urate | cytosol_0 | 1.1.1.204, 1.17.1.4 | fig|287.6632.peg.3211 or (fig|287.6632.peg.3670 and fig|287.6632.peg.3669 and fig|287.6632.peg.3669) | -
rxn01544_c0: XMP:pyrophosphate phosphoribosyltransferase | PRPP + XAN → PPi + H+ + XMP | cytosol_0 | 2.4.2.22, 2.4.2.8 | fig|287.6632.peg.4938 or fig|287.6632.peg.5640 | -
rxn00834_c0: IMP:NAD+ oxidoreductase | H2O + NAD + IMP ⇌ NADH + H+ + XMP | cytosol_0 | 1.1.1.205 | fig|287.6632.peg.1225 | -
rxn00836_c0: IMP diphosphate phospho D ribosyltransferase | PRPP + HYXN → PPi + H+ + IMP | cytosol_0 | 2.4.2.8 | fig|287.6632.peg.4938 | -
rxn00838_c0: IMP:L-aspartate ligase (GDP-forming) | GTP + L-Aspartate + IMP → Phosphate + GDP + 2 H+ + Adenylosuccinate | cytosol_0 | 6.3.4.4 | fig|287.6632.peg.5261 | -
rxn00800_c0: N6 1 2 dicarboxyethylAMP AMP lyase fumarate forming | Adenylosuccinate ⇌ AMP + Fumarate | cytosol_0 | 4.3.2.2 | fig|287.6632.peg.2420 or fig|287.6632.peg.2420 | -
rxn03136_c0: 1 5 Phosphoribosyl 5 amino 4 N succinocarboxamide imidazole AMP lyase | SAICAR ⇌ H+ + Fumarate + AICAR | cytosol_0 | 4.3.2.2 | fig|287.6632.peg.2420 or fig|287.6632.peg.2420 | -
rxn03137_c0: 10 Formyltetrahydrofolate 5 phosphoribosyl 5 amino 4 imidazolecarboxamide formyltransferase | 10-Formyltetrahydrofolate + AICAR ⇌ Tetrahydrofolate + FAICAR | cytosol_0 | 2.1.2.3 | fig|287.6632.peg.5175 and fig|287.6632.peg.5175 | -
rxn03004_c0: 10 Formyltetrahydrofolate 5 phosphoribosylglycinamide formyltransferase | 10-Formyltetrahydrofolate + GAR ⇌ H+ + Tetrahydrofolate + N-Formyl-GAR | cytosol_0 | 2.1.2.2 | fig|287.6632.peg.4266 or fig|287.6632.peg.4266 | -
rxn03084_c0: 5 Phosphoribosylformylglycinamide L glutamine amido ligase ADP forming | H2O + ATP + L-Glutamine + N-Formyl-GAR → ADP + Phosphate + L-Glutamate + H+ + 5'-Phosphoribosylformylglycinamidine | cytosol_0 | 6.3.5.3 | fig|287.6632.peg.1234 and unknown gene and fig|287.6632.peg.1234 | -
rxn02937_c0: 2 Formamido N1 5 phosphoribosylacetamidine cyclo ligase ADP forming | ATP + 5'-Phosphoribosylformylglycinamidine ⇌ ADP + Phosphate + H+ + AIR | cytosol_0 | 6.3.3.1 | fig|287.6632.peg.4265 or fig|287.6632.peg.4265 | -
rxn00832_c0: IMP 1,2-hydrolase (decyclizing) | H2O + IMP ⇌ FAICAR | cytosol_0 | 2.1.2.3, 3.5.4.10 | fig|287.6632.peg.5175 and fig|287.6632.peg.5175 | -
rxn00139_c0: AMP diphosphate phospho D ribosyltransferase | PRPP + Adenine → PPi + AMP + H+ | cytosol_0 | 2.4.2.7, 2.4.2.8 | fig|287.6632.peg.3650 | -
rxn05234_c0: 2 Deoxyguanosine 5 triphosphate oxydized thioredoxin 2 oxidoreductase | GTP + trdrd → H2O + dGTP + trdox | cytosol_0 | 1.17.4.2 | fig|287.6632.peg.3224 | -
rxn01353_c0: ATP dGDP phosphotransferase | ATP + dGDP ⇌ ADP + dGTP | cytosol_0 | 2.7.4.6 | fig|287.6632.peg.1186 | -
rxn01746_c0: Allantoate amidinohydrolase | H2O + Allantoate ⇌ Urea + Ureidoglycolate | cytosol_0 | 3.5.3.4 | fig|287.6632.peg.3679 | -
rxn00101_c0: Urea amidohydrolase | H2O + 2 H+ + Urea → CO2 + 2 NH3 | cytosol_0 | 3.5.1.5 | (fig|287.6632.peg.5189 and fig|287.6632.peg.5187 and fig|287.6632.peg.5190) or (fig|287.6632.peg.5215 and fig|287.6632.peg.5186 and fig|287.6632.peg.5214 and fig|287.6632.peg.5213) or fig|287.6632.peg.312 | -
rxn03842_c0: Ureidoglycine aminohydrolase | H2O + Ureidoglycine ⇌ NH3 + Ureidoglycolate | cytosol_0 | 3.5.3.-, 3.5.3.26 | fig|287.6632.peg.311 | -
rxn00790_c0: 5 phosphoribosylamine diphosphate phospho alpha D ribosyltransferase glutamate amidating | H2O + L-Glutamine + PRPP → PPi + L-Glutamate + H+ + 5-Phosphoribosylamine | cytosol_0 | 2.4.2.14 | fig|287.6632.peg.1894 or fig|287.6632.peg.676 | -
rxn02895_c0: 5-Phospho-D-ribosylamine:glycine ligase (ADP-forming) | ATP + Glycine + 5-Phosphoribosylamine → ADP + Phosphate + H+ + GAR | cytosol_0 | 6.3.4.13 | fig|287.6632.peg.5176 | -
rxn00237_c0: ATP GDP phosphotransferase | ATP + GDP ⇌ ADP + GTP | cytosol_0 | 2.7.4.6 | fig|287.6632.peg.1186 | -
rxn00095_c0: P1 P4 bis5 adenosyl tetraphosphate nucleotidebisphosphohydrolase | H2O + AppppA → 2 ADP | cytosol_0 | 3.6.1.41 | fig|287.6632.peg.632 | -
rxn01509_c0: ATP:(d)GMP phosphotransferase | ATP + H+ + dGMP ⇌ ADP + dGDP | cytosol_0 | 2.7.4.12, 2.7.4.8 | fig|287.6632.peg.5679 or fig|287.6632.peg.5679 | -
rxn03147_c0: 1 5 Phosphoribosyl 5 amino 4 carboxyimidazole L aspartate ligase ADP forming | ATP + L-Aspartate + 5'-Phosphoribosyl-4-carboxy-5-aminoimidazole → ADP + Phosphate + H+ + SAICAR | cytosol_0 | 6.3.2.6 | fig|287.6632.peg.4206 or fig|287.6632.peg.4265 | -
rxn00515_c0: ATP IDP phosphotransferase | ATP + IDP ⇌ ADP + ITP | cytosol_0 | 2.7.4.6 | fig|287.6632.peg.1186 | -
rxn00775_c0: ADPribose ribophosphohydrolase | H2O + ADPribose → AMP + 2 H+ + ribose-5-phosphate | cytosol_0 | 3.6.1.-, 3.6.1.13, 3.6.1.21 | fig|287.6632.peg.2256 or fig|287.6632.peg.5294 | -
rxn05231_c0: 2 Deoxyadenosine 5 diphosphate oxidized thioredoxin 2 oxidoreductase | ADP + trdrd → H2O + dADP + trdox | cytosol_0 | 1.17.4.1 | fig|287.6632.peg.4051 or fig|287.6632.peg.4050 | -
rxn01127_c0: ATP dAMP phosphotransferase | ATP + H+ + dAMP ⇌ ADP + dADP | cytosol_0 | 2.7.4.11, 2.7.4.3 | fig|287.6632.peg.1315 | -
rxn00839_c0: ATP dADP phosphotransferase | ATP + dADP ⇌ ADP + dATP | cytosol_0 | 2.7.4.6 | fig|287.6632.peg.1186 | -
rxn00379_c0: ATP:sulfate adenylyltransferase | ATP + Sulfate ⇌ PPi + APS | cytosol_0 | 2.7.7.4 | fig|287.6632.peg.4724 or fig|287.6632.peg.4723 | -
rxn00361_c0: ATP:adenylylsulfate 3'-phosphotransferase | ATP + APS ⇌ ADP + 3-phosphoadenylylsulfate + H+ | cytosol_0 | 2.7.1.25 | fig|287.6632.peg.4723 or fig|287.6632.peg.3806 | -
rxn00303_c0: ATP GTP 3 diphosphotransferase | ATP + GTP ⇌ AMP + 2 H+ + Guanosine 5'-triphosphate,3'-diphosphate | cytosol_0 | 2.7.6.5 | fig|287.6632.peg.4277 or fig|287.6632.peg.5681 | -
rxn00065_c0: ATP diphosphate lyase cyclizing 3 5 cyclic AMP forming | ATP → PPi + H+ + cAMP | cytosol_0 | 4.6.1.1 | (fig|287.6632.peg.1265 or fig|287.6632.peg.5613) or (fig|287.6632.peg.5613 or fig|287.6632.peg.1265) | -
rxn00140_c0: Adenosine 3',5'-phosphate 5'-nucleotidohydrolase | H2O + cAMP ⇌ AMP + H+ | cytosol_0 | 3.1.4.17, 3.1.4.53 | fig|287.6632.peg.5292 | -
rxn00134_c0: ATP:adenosine 5'-phosphotransferase | ATP + Adenosine ⇌ ADP + AMP + H+ | cytosol_0 | 2.7.1.20, 2.7.1.74 | fig|287.6632.peg.4814 | -
rxn05233_c0: 2 Deoxyguanosine 5 diphosphate oxidized thioredoxin 2 oxidoreductase | GDP + trdrd → H2O + dGDP + trdox | cytosol_0 | 1.17.4.1 | fig|287.6632.peg.4051 or fig|287.6632.peg.4050 | -
rxn00114_c0: ATP:carbamate phosphotransferase | ATP + CO2 + NH3 ⇌ ADP + 2 H+ + Carbamoylphosphate | cytosol_0 | 2.7.2.2 | fig|287.6632.peg.5510 | -
rxn04453_c0: 5-Hydroxyisourate amidohydrolase | H2O + 5-Hydroxyisourate → H+ + 5-Hydroxy-2-oxo-4-ureido-2,5-dihydro-1H-imidazole-5-carboxylate | cytosol_0 | 3.5.2.17 | fig|287.6632.peg.5894 or fig|287.6632.peg.429 or fig|287.6632.peg.1481 | -
rxn04457_c0: rxn04457 | 5-Hydroxy-2-oxo-4-ureido-2,5-dihydro-1H-imidazole-5-carboxylate → CO2 + (R)-Allantoin | cytosol_0 | - | unknown gene | -
rxn01858_c0: Deoxyadenosine aminohydrolase | H2O + H+ + Deoxyadenosine → NH3 + Deoxyinosine | cytosol_0 | 3.5.4.4 | fig|287.6632.peg.157 | -
rxn01137_c0: Adenosine aminohydrolase | H2O + H+ + Adenosine → NH3 + Inosine | cytosol_0 | 3.5.4.4 | fig|287.6632.peg.157 | -
rxn05232_c0: 2 Deoxyadenosine 5 triphosphate oxydized thioredoxin 2 oxidoreductase | ATP + trdrd → H2O + dATP + trdox | cytosol_0 | 1.17.4.2 | fig|287.6632.peg.3224 | -
rxn03323_c0: rxn03323 | H2O + 2 H+ + 5-Ureido-4-imidazole carboxylate ⇌ CO2 + NH3 + 5-Amino-4-imidazole carboxylate | cytosol_0 | 3.5.3.- | fig|287.6632.peg.311 | -